iSB619 (mtefagh/sparseQFCA.jl), a genome-scale metabolic model of an organism or community that the file does not name: subsystems with one or two reactions
The model file names no subsystems; reactions are grouped by the subsystem or pathway that their identifiers have in BiGG, VMH, KEGG or MetaCyc, so a group may be only a fragment of its pathway.

Glutamate metabolism
- 8.84626e-13 N-Acetyl-D-glucosamine 1-phosphate [cytosol] + 2-Oxoglutarate [cytosol] + 15.4662 ATP C10H12N5O13P3 [cytosol] + L-Glutamine [cytosol] + 3.05311e-16 GTP C10H12N5O14P3 [cytosol] + 1.99329 H2O [cytosol] + 5330.68 H+ [extracellular space] + NADH [cytosol] + 5.67169e-10 5-Phospho-alpha-D-ribose 1-diphosphate [cytosol] + 13.4729 UMP C9H11N2O9P [cytosol] + 5330.68 Uracil [extracellular space] + 3.05311e-16 Uridine [cytosol] + 8.84626e-13 UTP C9H11N2O15P3 [cytosol] + 1.99329 L-Valine [extracellular space] + 3474.76 Xanthine [cytosol] => 15.4662 ADP C10H12N5O10P2 [cytosol] + 3.05311e-16 GDP C10H12N5O11P2 [cytosol] + 2 L-Glutamate [cytosol] + 5331.68 H+ [cytosol] + NAD+ [cytosol] + 1.99329 Phosphate [cytosol] + 5.68054e-10 Diphosphate [cytosol] + 8.84626e-13 UDP-N-acetyl-D-glucosamine [cytosol] + 13.4729 UDP C9H11N2O12P2 [cytosol] + 5330.68 Uracil [cytosol] + 1.99329 L-Valine [cytosol] + 3474.76 Xanthine [extracellular space] + 5.67169e-10 Xanthosine 5'-phosphate [cytosol]. Glutamate synthase  NADH2 (EC 1.4.1.14), encoded by SA_RS02450 and SA_RS12915 and SA_RS11370 and SA_RS07420 and SA_RS05925 and SA_RS08115 and SA_RS02140 and SA_RS02135.
- 3.47317 N-Acetyl-D-glucosamine 1-phosphate [cytosol] + 6.77665 ATP C10H12N5O13P3 [cytosol] + L-Glutamate [cytosol] + 0.14558 GTP C10H12N5O14P3 [cytosol] + 6.58671 H2O [cytosol] + 2.13342 H+ [extracellular space] + NAD+ [cytosol] + 2.51389 5-Phospho-alpha-D-ribose 1-diphosphate [cytosol] + 1.04436 UMP C9H11N2O9P [cytosol] + 2 Uracil [extracellular space] + 0.14558 Uridine [cytosol] + 3.47317 UTP C9H11N2O15P3 [cytosol] + 5.58671 L-Valine [extracellular space] + 3.22226 Xanthine [cytosol] => 6.77665 ADP C10H12N5O10P2 [cytosol] + 2-Oxoglutarate [cytosol] + 0.14558 GDP C10H12N5O11P2 [cytosol] + 5.39255 H+ [cytosol] + NADH [cytosol] + Ammonium [cytosol] + 5.58671 Phosphate [cytosol] + 5.98706 Diphosphate [cytosol] + 3.47317 UDP-N-acetyl-D-glucosamine [cytosol] + 1.18994 UDP C9H11N2O12P2 [cytosol] + 2 Uracil [cytosol] + 5.58671 L-Valine [cytosol] + 0.708376 Xanthine [extracellular space] + 2.51389 Xanthosine 5'-phosphate [cytosol]. Glutamate dehydrogenase  NAD (EC 1.4.1.2, 1.4.1.3, 1.4.1.4), encoded by SA_RS04660 and SA_RS11370 and SA_RS07420 and SA_RS05925 and SA_RS08115 and SA_RS02140 and SA_RS02140 and SA_RS02135.

Threonine and Lysine Metabolism
- LL-2,6-Diaminoheptanedioate [cytosol] + 1.31385e-14 C'-(3-Indolyl)-glycerol 3-phosphate [cytosol] + 0.60495 N-Acetyl-D-glucosamine 1-phosphate [cytosol] + 24.1807 ADP C10H12N5O10P2 [cytosol] + 19.5846 DUDP C9H11N2O11P2 [cytosol] + 2 D-Fructose 6-phosphate [cytosol] + 2 Glyceraldehyde 3-phosphate [cytosol] + 0.0168802 GTP C10H12N5O14P3 [cytosol] + 1.65859 H2O [cytosol] + 7.22321 H+ [cytosol] + 4.59607 Phosphate [cytosol] + 1 5-Phospho-alpha-D-ribose 1-diphosphate [cytosol] + 1.31385e-14 L-Serine [cytosol] + 5.16857 Succinyl-CoA [cytosol] + 0.0937484 L-Threonine [extracellular space] + 1.24345e-14 Uracil [extracellular space] + 1.08609 Urea CH4N2O [cytosol] + 0.0168802 Uridine [cytosol] + 0.60495 UTP C9H11N2O15P3 [cytosol] + 4.29151 L-Valine [cytosol] + 0.265197 Xanthine [cytosol] + 0.734803 Xanthine [extracellular space] => 24.1807 ATP C10H12N5O13P3 [cytosol] + 2.08609 CO2 [cytosol] + 5.16857 CoA [cytosol] + 19.5846 DUMP C9H11N2O8P [cytosol] + 2 D-Erythrose 4-phosphate [cytosol] + 0.0168802 GDP C10H12N5O11P2 [cytosol] + 4.03546 H+ [extracellular space] + L-Lysine [cytosol] + 2.17218 Ammonium [cytosol] + 1.60495 Diphosphate [cytosol] + 5.16857 Succinate [cytosol] + 0.0937484 L-Threonine [cytosol] + 1.31385e-14 L-Tryptophan [cytosol] + 0.60495 UDP-N-acetyl-D-glucosamine [cytosol] + 1.11022e-16 UDP C9H11N2O12P2 [cytosol] + 0.0168802 UMP C9H11N2O9P [cytosol] + 1.24345e-14 Uracil [cytosol] + 4.29151 L-Valine [extracellular space] + 1 Xanthosine 5'-phosphate [cytosol] + 2 D-Xylulose 5-phosphate [cytosol]. Diaminopimelate decarboxylase (EC 4.1.1.20), encoded by SA_RS06995 and SA_RS06165 and SA_RS06170 and SA_RS06690 and SA_RS06845 and SA_RS06850 and SA_RS11370 and SA_RS07420 and SA_RS05925 and SA2088 and SA_RS11965 and SA_RS11970 and SA_RS11975 and SA_RS11980 and SA_RS11985 and SA_RS11990 and SA_RS06240 and SA_RS08115 and SA_RS08115 and SA_RS07035 and SA_RS02140 and SA_RS02140 and SA_RS02135.

TCA cycle
- 2.25495e-15 C'-(3-Indolyl)-glycerol 3-phosphate [cytosol] + 0.297969 N-Acetyl-D-glucosamine 1-phosphate [cytosol] + 2-Oxoglutarate [cytosol] + 166.726 ATP C10H12N5O13P3 [cytosol] + 1.28816 DUDP C9H11N2O11P2 [cytosol] + 1.77636e-15 D-Fructose 6-phosphate [cytosol] + FAD [cytosol] + 305.405 GTP C10H12N5O14P3 [cytosol] + 0.076703 H2O [cytosol] + 142.096 H+ [extracellular space] + NAD+ [cytosol] + 26.965 Phosphate [cytosol] + 0.513889 5-Phospho-alpha-D-ribose 1-diphosphate [cytosol] + 2.25495e-15 L-Serine [cytosol] + 25.965 Succinyl-CoA [cytosol] + 5.31714e-16 L-Threonine [extracellular space] + 160.826 Uracil [extracellular space] + 0.076703 Urea CH4N2O [cytosol] + 499.715 Uridine [cytosol] + 0.297969 UTP C9H11N2O15P3 [cytosol] + 18.7299 L-Valine [cytosol] + 0.513889 Xanthine [cytosol] => 166.726 ADP C10H12N5O10P2 [cytosol] + 1.0767 CO2 [cytosol] + 25.965 CoA [cytosol] + 1.28816 DUMP C9H11N2O8P [cytosol] + 1.77636e-15 D-Erythrose 4-phosphate [cytosol] + FADH2 [cytosol] + Fumarate [cytosol] + 4.78591e-16 Glyceraldehyde 3-phosphate [cytosol] + 305.405 GDP C10H12N5O11P2 [cytosol] + 641.36 H+ [cytosol] + NADH [cytosol] + 0.153406 Ammonium [cytosol] + 0.811858 Diphosphate [cytosol] + 25.965 Succinate [cytosol] + 5.31714e-16 L-Threonine [cytosol] + 2.25495e-15 L-Tryptophan [cytosol] + 0.297969 UDP-N-acetyl-D-glucosamine [cytosol] + 0.66918 UDP C9H11N2O12P2 [cytosol] + 499.046 UMP C9H11N2O9P [cytosol] + 160.826 Uracil [cytosol] + 18.7299 L-Valine [extracellular space] + 4.2288e-11 Xanthine [extracellular space] + 0.513889 Xanthosine 5'-phosphate [cytosol] + 1.77636e-15 D-Xylulose 5-phosphate [cytosol]. Oxoglutarate dehydrogenase (lipoamide) (EC 1.2.4.2), encoded by SA_RS07065 and SA_RS07060 and SA_RS07645 and SA_RS05635 and SA_RS05640 and SA_RS05645 and SA_RS06165 and SA_RS06170 and SA_RS06690 and SA_RS06845 and SA_RS06850 and SA_RS11370 and SA_RS07420 and SA_RS05925 and SA2088 and SA_RS11965 and SA_RS11970 and SA_RS11975 and SA_RS11980 and SA_RS11985 and SA_RS11990 and SA_RS06240 and SA_RS08115 and SA_RS08115 and SA_RS07035 and SA_RS02140 and SA_RS02140 and SA_RS02135.
- ATP C10H12N5O13P3 + Bicarbonate + Pyruvate => ADP C10H12N5O10P2 + H+ + Oxaloacetate + Phosphate in the cytosol. Pyruvate carboxylase (EC 6.4.1.1), encoded by SA_RS05455.

Biomass and maintenance functions
- 1.25428e-14 C'-(3-Indolyl)-glycerol 3-phosphate [cytosol] + 0.42192 N-Acetyl-D-glucosamine 1-phosphate [cytosol] + 7.39009 ATP C10H12N5O13P3 [cytosol] + 1.59872e-14 DUDP C9H11N2O11P2 [cytosol] + 3.80995 D-Fructose 6-phosphate [cytosol] + 3.80995 Glyceraldehyde 3-phosphate [cytosol] + 0.0764962 GTP C10H12N5O14P3 [cytosol] + 3.44638 H2O [cytosol] + 23.1765 H+ [extracellular space] + 0.0555556 5-Phospho-alpha-D-ribose 1-diphosphate [cytosol] + 1.25428e-14 L-Serine [cytosol] + 3.5083e-12 Succinyl-CoA [cytosol] + 0.00251641 L-Threonine [extracellular space] + 3.87238 UMP C9H11N2O9P [cytosol] + 23.174 Uracil [extracellular space] + 0.0051645 Urea CH4N2O [cytosol] + 0.0764962 Uridine [cytosol] + 0.42192 UTP C9H11N2O15P3 [cytosol] + 2.44122 L-Valine [extracellular space] + 4.0929 Xanthine [cytosol] => 7.39009 ADP C10H12N5O10P2 [cytosol] + 0.0051645 CO2 [cytosol] + 3.5083e-12 CoA [cytosol] + 1.59872e-14 DUMP C9H11N2O8P [cytosol] + 3.80995 D-Erythrose 4-phosphate [cytosol] + 0.0764962 GDP C10H12N5O11P2 [cytosol] + 26.262 H+ [cytosol] + 0.010329 Ammonium [cytosol] + 3.44122 Phosphate [cytosol] + 0.477476 Diphosphate [cytosol] + 3.5083e-12 Succinate [cytosol] + 0.00251641 L-Threonine [cytosol] + 1.25428e-14 L-Tryptophan [cytosol] + 0.42192 UDP-N-acetyl-D-glucosamine [cytosol] + 3.94887 UDP C9H11N2O12P2 [cytosol] + 23.174 Uracil [cytosol] + 2.44122 L-Valine [cytosol] + 4.03734 Xanthine [extracellular space] + 0.0555556 Xanthosine 5'-phosphate [cytosol] + 3.80995 D-Xylulose 5-phosphate [cytosol]. ATP maintenance requirement (EC 3.6.1.15, 3.6.1.3, 3.6.1.5), encoded by SA_RS06165 and SA_RS06170 and SA_RS06690 and SA_RS06845 and SA_RS06850 and SA_RS11370 and SA_RS07420 and SA_RS05925 and SA2088 and SA_RS11965 and SA_RS11970 and SA_RS11975 and SA_RS11980 and SA_RS11985 and SA_RS11990 and SA_RS06240 and SA_RS08115 and SA_RS08115 and SA_RS07035 and SA_RS02140 and SA_RS02140 and SA_RS02135.

Glycine, serine and threonine metabolism
- 4.05463 N-Acetyl-D-glucosamine 1-phosphate [cytosol] + 14.042 ATP C10H12N5O13P3 [cytosol] + Glycine [cytosol] + 2.1147e-13 GTP C10H12N5O14P3 [cytosol] + 0.555928 H2O [cytosol] + 0.274748 H+ [cytosol] + 3.22395 H+ [extracellular space] + NAD+ [cytosol] + 2.59121e-10 5-Phospho-alpha-D-ribose 1-diphosphate [cytosol] + 5,6,7,8-Tetrahydrofolate [cytosol] + 13.486 UMP C9H11N2O9P [cytosol] + 1.2222e-14 Uracil [extracellular space] + 2.1147e-13 Uridine [cytosol] + 4.05463 UTP C9H11N2O15P3 [cytosol] + 0.555928 L-Valine [extracellular space] + 0.165695 Xanthine [extracellular space] => 14.042 ADP C10H12N5O10P2 [cytosol] + CO2 [cytosol] + 2.1147e-13 GDP C10H12N5O11P2 [cytosol] + 5,10-Methylenetetrahydrofolate [cytosol] + NADH [cytosol] + Ammonium [cytosol] + 0.555928 Phosphate [cytosol] + 4.05463 Diphosphate [cytosol] + 4.05463 UDP-N-acetyl-D-glucosamine [cytosol] + 13.486 UDP C9H11N2O12P2 [cytosol] + 1.2222e-14 Uracil [cytosol] + 0.555928 L-Valine [cytosol] + 0.165695 Xanthine [cytosol] + 2.59121e-10 Xanthosine 5'-phosphate [cytosol]. Glycine-cleavage complex (EC 1.4.4.2), encoded by SA_RS07725 and SA_RS07730 and SA_RS04330 and SA_RS07735 and SA_RS07645 and SA_RS11370 and SA_RS07420 and SA_RS05925 and SA_RS08115 and SA_RS02140 and SA_RS02140 and SA_RS02135.

ATP-driven transport
- ATP C10H12N5O13P3 [cytosol] + H2O [cytosol] + L-Lysine [extracellular space] => ADP C10H12N5O10P2 [cytosol] + H+ [cytosol] + L-Lysine [cytosol] + Phosphate [cytosol]. L-lysine transport via ABC system (EC 3.6.3.21), encoded by SA_RS08475.

Nitrogen metabolism
- 8.51887e-16 C'-(3-Indolyl)-glycerol 3-phosphate [cytosol] + 2.33126e-16 N-Acetyl-D-glucosamine 1-phosphate [cytosol] + 330.761 ATP C10H12N5O13P3 [cytosol] + 0.931449 CO2 [cytosol] + 33.4076 DUDP C9H11N2O11P2 [cytosol] + 7.49401e-16 D-Fructose 6-phosphate [cytosol] + 0.032702 GTP C10H12N5O14P3 [cytosol] + 1.21079 H2O [cytosol] + 0.862898 Ammonium [cytosol] + 0.847222 5-Phospho-alpha-D-ribose 1-diphosphate [cytosol] + 8.51887e-16 L-Serine [cytosol] + 1.04058e-11 Succinyl-CoA [cytosol] + 0.00165731 L-Threonine [extracellular space] + 3 Uracil [extracellular space] + 0.0685512 Urea CH4N2O [cytosol] + 359.084 Uridine [cytosol] + 2.33126e-16 UTP C9H11N2O15P3 [cytosol] + 26.7568 L-Valine [cytosol] + 1.43625 Xanthine [extracellular space] => 330.761 ADP C10H12N5O10P2 [cytosol] + Carbamoyl phosphate [cytosol] + 1.04058e-11 CoA [cytosol] + 33.4076 DUMP C9H11N2O8P [cytosol] + 7.49401e-16 D-Erythrose 4-phosphate [cytosol] + 1.02486e-16 Glyceraldehyde 3-phosphate [cytosol] + 0.032702 GDP C10H12N5O11P2 [cytosol] + 338.628 H+ [cytosol] + 23.4611 H+ [extracellular space] + 1.14224 Phosphate [cytosol] + 0.847222 Diphosphate [cytosol] + 1.04058e-11 Succinate [cytosol] + 0.00165731 L-Threonine [cytosol] + 8.51887e-16 L-Tryptophan [cytosol] + 2.33126e-16 UDP-N-acetyl-D-glucosamine [cytosol] + 2.97466 UDP C9H11N2O12P2 [cytosol] + 356.11 UMP C9H11N2O9P [cytosol] + 3 Uracil [cytosol] + 26.7568 L-Valine [extracellular space] + 0.589028 Xanthine [cytosol] + 0.847222 Xanthosine 5'-phosphate [cytosol] + 7.49401e-16 D-Xylulose 5-phosphate [cytosol]. Carbamate kinase (EC 2.7.2.2), encoded by SA_RS13905 and SA_RS06165 and SA_RS06170 and SA_RS06690 and SA_RS06845 and SA_RS06850 and SA_RS11370 and SA_RS07420 and SA_RS05925 and SA2088 and SA_RS11965 and SA_RS11970 and SA_RS11975 and SA_RS11980 and SA_RS11985 and SA_RS11990 and SA_RS06240 and SA_RS08115 and SA_RS08115 and SA_RS07035 and SA_RS02140 and SA_RS02140 and SA_RS02135.

Glycolysis / Gluconeogenesis
- CoA + NAD+ + Pyruvate => Acetyl-CoA + CO2 + NADH in the cytosol. Pyruvate dehydrogenase (EC 1.2.1, 1.2.1.51, 1.2.4.1), encoded by SA_RS05355 and SA_RS05360 and SA_RS05365.
- 0.18295 N-Acetyl-D-glucosamine 1-phosphate [cytosol] + 5.27245 ATP C10H12N5O13P3 [cytosol] + D-Fructose 1,6-bisphosphate [cytosol] + 0.0781578 GTP C10H12N5O14P3 [cytosol] + 4.63452 H2O [cytosol] + 100.782 H+ [extracellular space] + 3368.15 5-Phospho-alpha-D-ribose 1-diphosphate [cytosol] + 0.00475782 L-Threonine [extracellular space] + 2.64585 UMP C9H11N2O9P [cytosol] + 1.11951 Uracil [extracellular space] + 1.08609 Urea CH4N2O [cytosol] + 0.0781578 Uridine [cytosol] + 0.18295 UTP C9H11N2O15P3 [cytosol] + 27.4494 L-Valine [cytosol] + 3243.28 Xanthine [cytosol] + 124.875 Xanthine [extracellular space] => 5.27245 ADP C10H12N5O10P2 [cytosol] + 1.08609 CO2 [cytosol] + D-Fructose 6-phosphate [cytosol] + 0.0781578 GDP C10H12N5O11P2 [cytosol] + 101.053 H+ [cytosol] + 2.17218 Ammonium [cytosol] + 3.54844 Phosphate [cytosol] + 3368.34 Diphosphate [cytosol] + 0.00475782 L-Threonine [cytosol] + 0.18295 UDP-N-acetyl-D-glucosamine [cytosol] + 2.72401 UDP C9H11N2O12P2 [cytosol] + 1.11951 Uracil [cytosol] + 27.4494 L-Valine [extracellular space] + 3368.15 Xanthosine 5'-phosphate [cytosol]. Fructose-bisphosphatase (EC 3.1.3.11), encoded by SA_RS13210 and SA_RS11370 and SA_RS07420 and SA_RS05925 and SA2088 and SA_RS11965 and SA_RS11970 and SA_RS11975 and SA_RS11980 and SA_RS11985 and SA_RS11990 and SA_RS08115 and SA_RS07035 and SA_RS02140 and SA_RS02140 and SA_RS02135.

Amino Acid Metabolism
- 4.32787e-16 C'-(3-Indolyl)-glycerol 3-phosphate [cytosol] + 9.23706e-14 N-Acetyl-D-glucosamine 1-phosphate [cytosol] + L-Alanine [cytosol] + 194.595 ATP C10H12N5O13P3 [cytosol] + 1.99457 DUDP C9H11N2O11P2 [cytosol] + 1.46747 D-Fructose 6-phosphate [cytosol] + 1.46747 Glyceraldehyde 3-phosphate [cytosol] + 0.0126716 GTP C10H12N5O14P3 [cytosol] + 1.12482 H2O [cytosol] + NAD+ [cytosol] + 0.853162 Phosphate [cytosol] + 6310.03 5-Phospho-alpha-D-ribose 1-diphosphate [cytosol] + 4.32787e-16 L-Serine [cytosol] + 0.853162 Succinyl-CoA [cytosol] + 5.21957e-15 L-Threonine [extracellular space] + 8.65974e-13 Uracil [extracellular space] + 0.124824 Urea CH4N2O [cytosol] + 194.684 Uridine [cytosol] + 9.23706e-14 UTP C9H11N2O15P3 [cytosol] + 47.8597 L-Valine [cytosol] + 6354.79 Xanthine [cytosol] => 194.595 ADP C10H12N5O10P2 [cytosol] + 0.124824 CO2 [cytosol] + 0.853162 CoA [cytosol] + 1.99457 DUMP C9H11N2O8P [cytosol] + 1.46747 D-Erythrose 4-phosphate [cytosol] + 0.0126716 GDP C10H12N5O11P2 [cytosol] + 147.869 H+ [cytosol] + 47.5648 H+ [extracellular space] + NADH [cytosol] + 1.24965 Ammonium [cytosol] + 6310.03 Diphosphate [cytosol] + Pyruvate [cytosol] + 0.853162 Succinate [cytosol] + 5.21957e-15 L-Threonine [cytosol] + 4.32787e-16 L-Tryptophan [cytosol] + 9.23706e-14 UDP-N-acetyl-D-glucosamine [cytosol] + 2.7713 UDP C9H11N2O12P2 [cytosol] + 191.912 UMP C9H11N2O9P [cytosol] + 8.65974e-13 Uracil [cytosol] + 47.8597 L-Valine [extracellular space] + 44.7586 Xanthine [extracellular space] + 6310.03 Xanthosine 5'-phosphate [cytosol] + 1.46747 D-Xylulose 5-phosphate [cytosol]. L-alanine dehydrogenase (EC 1.4.1.1), encoded by SA_RS08620 and SA_RS06165 and SA_RS06170 and SA_RS06690 and SA_RS06845 and SA_RS06850 and SA_RS11370 and SA_RS07420 and SA_RS05925 and SA2088 and SA_RS11965 and SA_RS11970 and SA_RS11975 and SA_RS11980 and SA_RS11985 and SA_RS11990 and SA_RS06240 and SA_RS08115 and SA_RS08115 and SA_RS07035 and SA_RS02140 and SA_RS02140 and SA_RS02135.

Methane metabolism
- 0.674988 N-Acetyl-D-glucosamine 1-phosphate [cytosol] + 1.76244 ATP C10H12N5O13P3 [cytosol] + Formate [cytosol] + 0.0543116 GTP C10H12N5O14P3 [cytosol] + 0.572499 H2O [cytosol] + 4.33904 H+ [cytosol] + NAD+ [cytosol] + 9.27778 5-Phospho-alpha-D-ribose 1-diphosphate [cytosol] + 1.13563 UMP C9H11N2O9P [cytosol] + 15 Uracil [extracellular space] + 4.08701e-15 Urea CH4N2O [cytosol] + 0.0543116 Uridine [cytosol] + 0.674988 UTP C9H11N2O15P3 [cytosol] + 19.2308 L-Valine [cytosol] + 8.76535 Xanthine [cytosol] + 0.512429 Xanthine [extracellular space] => 1.76244 ADP C10H12N5O10P2 [cytosol] + CO2 [cytosol] + 0.0543116 GDP C10H12N5O11P2 [cytosol] + 4.29086 H+ [extracellular space] + NADH [cytosol] + 8.17402e-15 Ammonium [cytosol] + 0.572499 Phosphate [cytosol] + 9.95277 Diphosphate [cytosol] + 0.674988 UDP-N-acetyl-D-glucosamine [cytosol] + 1.18994 UDP C9H11N2O12P2 [cytosol] + 15 Uracil [cytosol] + 19.2308 L-Valine [extracellular space] + 9.27778 Xanthosine 5'-phosphate [cytosol]. Formate dehydrogenase (EC 1.2.1.2), encoded by SA_RS01030 and SA_RS12085 and SA_RS11370 and SA_RS07420 and SA_RS05925 and SA2088 and SA_RS11965 and SA_RS11970 and SA_RS11975 and SA_RS11980 and SA_RS11985 and SA_RS11990 and SA_RS08115 and SA_RS07035 and SA_RS02140 and SA_RS02140 and SA_RS02135.

Nucleotide Metabolism
- 1.38011e-14 C'-(3-Indolyl)-glycerol 3-phosphate [cytosol] + 3.18323e-12 N-Acetyl-D-glucosamine 1-phosphate [cytosol] + 209.15 ATP C10H12N5O13P3 [cytosol] + 17.9558 DUDP C9H11N2O11P2 [cytosol] + 1.77636e-15 D-Fructose 6-phosphate [cytosol] + 4.44089e-16 GTP C10H12N5O14P3 [cytosol] + 1.64904 H2O [cytosol] + 0.690485 Ammonium [cytosol] + 3.34722 5-Phospho-alpha-D-ribose 1-diphosphate [cytosol] + 1.38011e-14 L-Serine [cytosol] + 1.10481e-09 Succinyl-CoA [cytosol] + 1.73472e-18 L-Threonine [extracellular space] + 1.18506e-12 Uracil [extracellular space] + 0.154757 Urea CH4N2O [cytosol] + 222.722 Uridine [cytosol] + 1 UTP C9H11N2O15P3 [cytosol] + 17.428 L-Valine [cytosol] + 9.38221 Xanthine [cytosol] => 209.15 ADP C10H12N5O10P2 [cytosol] + 0.154757 CO2 [cytosol] + 1.10481e-09 CoA [cytosol] + CTP C9H12N3O14P3 [cytosol] + 17.9558 DUMP C9H11N2O8P [cytosol] + 1.77636e-15 D-Erythrose 4-phosphate [cytosol] + 1.20248e-14 Glyceraldehyde 3-phosphate [cytosol] + 4.44089e-16 GDP C10H12N5O11P2 [cytosol] + 206.984 H+ [cytosol] + 18.9223 H+ [extracellular space] + 2.49428 Phosphate [cytosol] + 3.34722 Diphosphate [cytosol] + 1.10481e-09 Succinate [cytosol] + 1.73472e-18 L-Threonine [cytosol] + 1.38011e-14 L-Tryptophan [cytosol] + 3.18323e-12 UDP-N-acetyl-D-glucosamine [cytosol] + 1.88931 UDP C9H11N2O12P2 [cytosol] + 220.833 UMP C9H11N2O9P [cytosol] + 1.18506e-12 Uracil [cytosol] + 17.428 L-Valine [extracellular space] + 6.03498 Xanthine [extracellular space] + 3.34722 Xanthosine 5'-phosphate [cytosol] + 1.77636e-15 D-Xylulose 5-phosphate [cytosol]. CTP synthase  NH3 (EC 6.3.4.2), encoded by SA_RS11085 and SA_RS06165 and SA_RS06170 and SA_RS06690 and SA_RS06845 and SA_RS06850 and SA_RS11370 and SA_RS07420 and SA_RS05925 and SA2088 and SA_RS11965 and SA_RS11970 and SA_RS11975 and SA_RS11980 and SA_RS11985 and SA_RS11990 and SA_RS06240 and SA_RS08115 and SA_RS08115 and SA_RS07035 and SA_RS02140 and SA_RS02140 and SA_RS02135.

Anaplerotic Reactions
- ATP C10H12N5O13P3 + Oxaloacetate => ADP C10H12N5O10P2 + CO2 + Phosphoenolpyruvate in the cytosol. Phosphoenolpyruvate carboxykinase (EC 4.1.1.49), encoded by SA_RS09060.
- L-Malate + NAD+ => CO2 + NADH + Pyruvate in the cytosol. Malic enzyme (NAD) (EC 1.1.1.38, 1.1.1.39), encoded by SA_RS08580.

UREA CYCLE
- H2O + 2 H+ + Urea CH4N2O => CO2 + 2 Ammonium in the cytosol. Urease (EC 3.5.1.5), encoded by SA2088 and SA_RS11965 and SA_RS11970 and SA_RS11975 and SA_RS11980 and SA_RS11985 and SA_RS11990.

Glycine and Serine Metabolism
- L-Serine => Ammonium + Pyruvate in the cytosol. L-serine deaminase (EC 4.3.1.15, 4.3.1.17, 4.3.1.19), encoded by SA_RS13295 and SA_RS13300.
- 3.47317 N-Acetyl-D-glucosamine 1-phosphate [cytosol] + 6.33329 ATP C10H12N5O13P3 [cytosol] + 6.52719e-14 GTP C10H12N5O14P3 [cytosol] + 3.47317 H+ [cytosol] + 8.82818e-13 H+ [extracellular space] + 3.24732e-10 5-Phospho-alpha-D-ribose 1-diphosphate [cytosol] + L-Serine [cytosol] + 5,6,7,8-Tetrahydrofolate [cytosol] + 6.33329 UMP C9H11N2O9P [cytosol] + 9.49991e-15 Uracil [extracellular space] + 6.52719e-14 Uridine [cytosol] + 3.47317 UTP C9H11N2O15P3 [cytosol] + 1.74971e-13 L-Valine [extracellular space] + 3.23859e-10 Xanthine [cytosol] + 8.72874e-13 Xanthine [extracellular space] => 6.33329 ADP C10H12N5O10P2 [cytosol] + 6.52719e-14 GDP C10H12N5O11P2 [cytosol] + Glycine [cytosol] + 1 H2O [cytosol] + 5,10-Methylenetetrahydrofolate [cytosol] + 1.74971e-13 Phosphate [cytosol] + 3.47317 Diphosphate [cytosol] + 3.47317 UDP-N-acetyl-D-glucosamine [cytosol] + 6.33329 UDP C9H11N2O12P2 [cytosol] + 9.49991e-15 Uracil [cytosol] + 1.74971e-13 L-Valine [cytosol] + 3.24732e-10 Xanthosine 5'-phosphate [cytosol]. Glycine hydroxymethyltransferase, reversible (EC 2.1.2.1), encoded by SA_RS11015 and SA_RS11370 and SA_RS07420 and SA_RS05925 and SA_RS08115 and SA_RS02140 and SA_RS02140 and SA_RS02135.

Alanine and Aspartate Metabolism
- 9.83018e-15 C'-(3-Indolyl)-glycerol 3-phosphate [cytosol] + 0.0769407 N-Acetyl-D-glucosamine 1-phosphate [cytosol] + L-Asparagine [cytosol] + 1.15873 ATP C10H12N5O13P3 [cytosol] + 27.0965 DUDP C9H11N2O11P2 [cytosol] + 5.17751 D-Fructose 6-phosphate [cytosol] + 5.17751 Glyceraldehyde 3-phosphate [cytosol] + 0.00895442 GTP C10H12N5O14P3 [cytosol] + 1.01897 H2O [cytosol] + 0.527778 5-Phospho-alpha-D-ribose 1-diphosphate [cytosol] + 9.83018e-15 L-Serine [cytosol] + 5.54121e-14 Succinyl-CoA [cytosol] + 0.00414565 L-Threonine [extracellular space] + 2 Uracil [extracellular space] + 0.0189685 Urea CH4N2O [cytosol] + 27.9189 Uridine [cytosol] + 0.0769407 UTP C9H11N2O15P3 [cytosol] + 5.71469 L-Valine [cytosol] + 43.7239 Xanthine [cytosol] => 1.15873 ADP C10H12N5O10P2 [cytosol] + L-Aspartate [cytosol] + 0.0189685 CO2 [cytosol] + 5.54121e-14 CoA [cytosol] + 27.0965 DUMP C9H11N2O8P [cytosol] + 5.17751 D-Erythrose 4-phosphate [cytosol] + 0.00895442 GDP C10H12N5O11P2 [cytosol] + 24.0935 H+ [cytosol] + 3.71055 H+ [extracellular space] + 1.03794 Ammonium [cytosol] + 2.54121e-14 Phosphate [cytosol] + 0.604718 Diphosphate [cytosol] + 5.54121e-14 Succinate [cytosol] + 0.00414565 L-Threonine [cytosol] + 9.83018e-15 L-Tryptophan [cytosol] + 0.0769407 UDP-N-acetyl-D-glucosamine [cytosol] + 0.345231 UDP C9H11N2O12P2 [cytosol] + 27.5737 UMP C9H11N2O9P [cytosol] + 2 Uracil [cytosol] + 5.71469 L-Valine [extracellular space] + 43.1961 Xanthine [extracellular space] + 0.527778 Xanthosine 5'-phosphate [cytosol] + 5.17751 D-Xylulose 5-phosphate [cytosol]. L-asparaginase (EC 3.5.1.1, 3.5.1.38, 3.5.5.4), encoded by SA_RS07425 and SA_RS06165 and SA_RS06170 and SA_RS06690 and SA_RS06845 and SA_RS06850 and SA_RS11370 and SA_RS07420 and SA_RS05925 and SA2088 and SA_RS11965 and SA_RS11970 and SA_RS11975 and SA_RS11980 and SA_RS11985 and SA_RS11990 and SA_RS06240 and SA_RS08115 and SA_RS08115 and SA_RS07035 and SA_RS02140 and SA_RS02140 and SA_RS02135.

Pyruvate Met
- 2.15917e-15 C'-(3-Indolyl)-glycerol 3-phosphate [cytosol] + 0.245285 N-Acetyl-D-glucosamine 1-phosphate [cytosol] + Acetyl phosphate [cytosol] + 0.636602 ADP C10H12N5O10P2 [cytosol] + 1.24345e-14 DUDP C9H11N2O11P2 [cytosol] + 4.76254 D-Fructose 6-phosphate [cytosol] + 4.76254 Glyceraldehyde 3-phosphate [cytosol] + 0.0297424 GTP C10H12N5O14P3 [cytosol] + 1.13908 H2O [cytosol] + 80.3313 H+ [cytosol] + 9.70041 Phosphate [cytosol] + 0.680556 5-Phospho-alpha-D-ribose 1-diphosphate [cytosol] + 2.15917e-15 L-Serine [cytosol] + 10.8395 Succinyl-CoA [cytosol] + 0.998391 L-Threonine [extracellular space] + 1.77636e-14 Uracil [extracellular space] + 6.10623e-16 Urea CH4N2O [cytosol] + 7.93231 Uridine [cytosol] + 0.245285 UTP C9H11N2O15P3 [cytosol] + 90.7018 L-Valine [cytosol] + 5.43776 Xanthine [cytosol] => Acetate [cytosol] + 0.636602 ATP C10H12N5O13P3 [cytosol] + 6.10623e-16 CO2 [cytosol] + 10.8395 CoA [cytosol] + 1.24345e-14 DUMP C9H11N2O8P [cytosol] + 4.76254 D-Erythrose 4-phosphate [cytosol] + 0.0297424 GDP C10H12N5O11P2 [cytosol] + 89.1574 H+ [extracellular space] + 1.22125e-15 Ammonium [cytosol] + 0.925841 Diphosphate [cytosol] + 10.8395 Succinate [cytosol] + 0.998391 L-Threonine [cytosol] + 2.15917e-15 L-Tryptophan [cytosol] + 0.245285 UDP-N-acetyl-D-glucosamine [cytosol] + 2.16124 UDP C9H11N2O12P2 [cytosol] + 5.77107 UMP C9H11N2O9P [cytosol] + 1.77636e-14 Uracil [cytosol] + 90.7018 L-Valine [extracellular space] + 4.75721 Xanthine [extracellular space] + 0.680556 Xanthosine 5'-phosphate [cytosol] + 4.76254 D-Xylulose 5-phosphate [cytosol]. Acylphosphatase (2) (EC 3.6.1.7), encoded by SA_RS07020 and SA_RS06165 and SA_RS06170 and SA_RS06690 and SA_RS06845 and SA_RS06850 and SA_RS11370 and SA_RS07420 and SA_RS05925 and SA2088 and SA_RS11965 and SA_RS11970 and SA_RS11975 and SA_RS11980 and SA_RS11985 and SA_RS11990 and SA_RS06240 and SA_RS08115 and SA_RS08115 and SA_RS07035 and SA_RS02140 and SA_RS02140 and SA_RS02135.

Lipid & Cell Wall Metabolism
- 4.55392e-16 C'-(3-Indolyl)-glycerol 3-phosphate [cytosol] + 9.11666 N-Acetyl-D-glucosamine 1-phosphate [cytosol] + 575.465 ATP C10H12N5O13P3 [cytosol] + CTP C9H12N3O14P3 [cytosol] + 9.63097 DUDP C9H11N2O11P2 [cytosol] + 2.53253 D-Fructose 6-phosphate [cytosol] + 2.53253 Glyceraldehyde 3-phosphate [cytosol] + 2.22045e-16 GTP C10H12N5O14P3 [cytosol] + 6.00472e-15 H2O [cytosol] + 0.02 Phosphatidate (Saureus) [cytosol] + 1.77705 Phosphate [cytosol] + 6.93056 5-Phospho-alpha-D-ribose 1-diphosphate [cytosol] + 4.55392e-16 L-Serine [cytosol] + 1.77705 Succinyl-CoA [cytosol] + 0.00241337 L-Threonine [extracellular space] + 3.35852 Uracil [extracellular space] + 2.08167e-17 Urea CH4N2O [cytosol] + 585.934 Uridine [cytosol] + 9.11666 UTP C9H11N2O15P3 [cytosol] + 89.0936 L-Valine [cytosol] + 11.1563 Xanthine [extracellular space] <=> 575.465 ADP C10H12N5O10P2 [cytosol] + 0.02 CDPdiacylglycerol (Saureus) [cytosol] + 2.08167e-17 CO2 [cytosol] + 1.77705 CoA [cytosol] + 9.63097 DUMP C9H11N2O8P [cytosol] + 2.53253 D-Erythrose 4-phosphate [cytosol] + 2.22045e-16 GDP C10H12N5O11P2 [cytosol] + 502.222 H+ [cytosol] + 73.5952 H+ [extracellular space] + 4.16334e-17 Ammonium [cytosol] + 17.0472 Diphosphate [cytosol] + 1.77705 Succinate [cytosol] + 0.00241337 L-Threonine [cytosol] + 4.55392e-16 L-Tryptophan [cytosol] + 9.11666 UDP-N-acetyl-D-glucosamine [cytosol] + 0.939082 UDP C9H11N2O12P2 [cytosol] + 584.995 UMP C9H11N2O9P [cytosol] + 3.35852 Uracil [cytosol] + 89.0936 L-Valine [extracellular space] + 4.22578 Xanthine [cytosol] + 6.93056 Xanthosine 5'-phosphate [cytosol] + 2.53253 D-Xylulose 5-phosphate [cytosol]. CDP-Diacylglycerol synthetase (Saureus), encoded by SA_RS06255 and SA_RS06165 and SA_RS06170 and SA_RS06690 and SA_RS06845 and SA_RS06850 and SA_RS11370 and SA_RS07420 and SA_RS05925 and SA2088 and SA_RS11965 and SA_RS11970 and SA_RS11975 and SA_RS11980 and SA_RS11985 and SA_RS11990 and SA_RS06240 and SA_RS08115 and SA_RS08115 and SA_RS07035 and SA_RS02140 and SA_RS02140 and SA_RS02135.
- 1.64313e-14 C'-(3-Indolyl)-glycerol 3-phosphate [cytosol] + 2.17959e-12 N-Acetyl-D-glucosamine 1-phosphate [cytosol] + 72.4773 ATP C10H12N5O13P3 [cytosol] + 0.02 CDPdiacylglycerol (Saureus) [cytosol] + 12.622 DUDP C9H11N2O11P2 [cytosol] + 4.57249 D-Fructose 6-phosphate [cytosol] + 4.57249 Glyceraldehyde 3-phosphate [cytosol] + 1.03246 GTP C10H12N5O14P3 [cytosol] + 1 H2O [cytosol] + 2.99002 H+ [extracellular space] + 1.77705 Phosphate [cytosol] + 0.611111 5-Phospho-alpha-D-ribose 1-diphosphate [cytosol] + 1.64313e-14 L-Serine [cytosol] + 1.77705 Succinyl-CoA [cytosol] + 0.00142045 L-Threonine [extracellular space] + 2 Uracil [extracellular space] + 2.77556e-17 Urea CH4N2O [cytosol] + 87.8237 Uridine [cytosol] + 2.17959e-12 UTP C9H11N2O15P3 [cytosol] + 2.4906e-14 L-Valine [cytosol] + 1.6571 Xanthine [cytosol] => 72.4773 ADP C10H12N5O10P2 [cytosol] + CMP C9H12N3O8P [cytosol] + 2.77556e-17 CO2 [cytosol] + 1.77705 CoA [cytosol] + 12.622 DUMP C9H11N2O8P [cytosol] + 4.57249 D-Erythrose 4-phosphate [cytosol] + 1.03246 GDP C10H12N5O11P2 [cytosol] + 92.8137 H+ [cytosol] + 5.55112e-17 Ammonium [cytosol] + 0.02 Phosphatidate (Saureus) [cytosol] + 0.611111 Diphosphate [cytosol] + 1.77705 Succinate [cytosol] + 0.00142045 L-Threonine [cytosol] + 1.64313e-14 L-Tryptophan [cytosol] + 2.17959e-12 UDP-N-acetyl-D-glucosamine [cytosol] + 0.0851254 UDP C9H11N2O12P2 [cytosol] + 87.7386 UMP C9H11N2O9P [cytosol] + 2 Uracil [cytosol] + 2.4906e-14 L-Valine [extracellular space] + 1.04599 Xanthine [extracellular space] + 0.611111 Xanthosine 5'-phosphate [cytosol] + 4.57249 D-Xylulose 5-phosphate [cytosol]. CDP-Diacylglycerol pyrophostatase (Saureus), encoded by SA_RS06165 and SA_RS06170 and SA_RS06690 and SA_RS06845 and SA_RS06850 and SA_RS11370 and SA_RS07420 and SA_RS05925 and SA2088 and SA_RS11965 and SA_RS11970 and SA_RS11975 and SA_RS11980 and SA_RS11985 and SA_RS11990 and SA_RS06240 and SA_RS08115 and SA_RS08115 and SA_RS07035 and SA_RS02140 and SA_RS02140 and SA_RS02135.

Pyrimidine metabolism
- 1.22245e-14 C'-(3-Indolyl)-glycerol 3-phosphate [cytosol] + 1.27435 N-Acetyl-D-glucosamine 1-phosphate [cytosol] + 42.6559 ADP C10H12N5O10P2 [cytosol] + DCMP C9H12N3O7P [cytosol] + 33.8529 DUDP C9H11N2O11P2 [cytosol] + 2.22045e-16 D-Fructose 6-phosphate [cytosol] + 3.05311e-16 GTP C10H12N5O14P3 [cytosol] + 2.08609 H2O [cytosol] + 9.52177 H+ [extracellular space] + 10.6923 Phosphate [cytosol] + 3.06535e-11 5-Phospho-alpha-D-ribose 1-diphosphate [cytosol] + 1.22245e-14 L-Serine [cytosol] + 10.6923 Succinyl-CoA [cytosol] + 8.51749e-15 L-Threonine [extracellular space] + 1.88931 UMP C9H11N2O9P [cytosol] + 16.1142 Uracil [extracellular space] + 1.08609 Urea CH4N2O [cytosol] + 2.41019e-11 Uridine [cytosol] + 1.27435 UTP C9H11N2O15P3 [cytosol] + 18.7299 L-Valine [cytosol] + 12.1375 Xanthine [extracellular space] <=> 42.6559 ATP C10H12N5O13P3 [cytosol] + 1.08609 CO2 [cytosol] + 10.6923 CoA [cytosol] + 34.8529 DUMP C9H11N2O8P [cytosol] + 2.22045e-16 D-Erythrose 4-phosphate [cytosol] + 1.20025e-14 Glyceraldehyde 3-phosphate [cytosol] + 3.05311e-16 GDP C10H12N5O11P2 [cytosol] + 5.07524 H+ [cytosol] + 3.17218 Ammonium [cytosol] + 1.27435 Diphosphate [cytosol] + 10.6923 Succinate [cytosol] + 8.51749e-15 L-Threonine [cytosol] + 1.22245e-14 L-Tryptophan [cytosol] + 1.27435 UDP-N-acetyl-D-glucosamine [cytosol] + 1.88931 UDP C9H11N2O12P2 [cytosol] + 16.1142 Uracil [cytosol] + 18.7299 L-Valine [extracellular space] + 12.1375 Xanthine [cytosol] + 3.06535e-11 Xanthosine 5'-phosphate [cytosol] + 2.22045e-16 D-Xylulose 5-phosphate [cytosol]. DCMP deaminase (EC 3.5.4.12), encoded by SA_RS08000 and SA_RS06165 and SA_RS06170 and SA_RS06690 and SA_RS06845 and SA_RS06850 and SA_RS11370 and SA_RS07420 and SA_RS05925 and SA2088 and SA_RS11965 and SA_RS11970 and SA_RS11975 and SA_RS11980 and SA_RS11985 and SA_RS11990 and SA_RS06240 and SA_RS08115 and SA_RS08115 and SA_RS07035 and SA_RS02140 and SA_RS02140 and SA_RS02135.